fatty acid beta-oxidation (peroxisome, yeast) in an organism or community that the file does not name
Subsystem of filtered-Reactions.tbl (DriesClose/Validation-PaRMMoSaHN), a genome-scale metabolic model of an organism or community that the file does not name. It holds 5 reactions and 1 gene.

- H+ + O2 + strcoa → H2O2 + (2E)-Octadecenoyl-CoA in the cytosol. acyl-CoA oxidase (octadecanoyl-CoA), peroxisomal (EC 1.3.3.6), encoded by BPNJPA_01080.
- O2 + Palmitoyl-CoA → H2O2 + (2E)-Hexadecenoyl-CoA in the cytosol. acyl-CoA oxidase (hexadecanoyl-CoA), peroxisomal (EC 1.3.3.6), encoded by BPNJPA_01080.
- O2 + Myristoyl-CoA → H2O2 + (2E)-Tetradecenoyl-CoA in the cytosol. acyl-CoA oxidase (EC 1.3.3.6), encoded by BPNJPA_01080.
- O2 + Lauroyl-CoA → H2O2 + (2E)-Dodecenoyl-CoA in the cytosol. acyl-CoA oxidase (dodecanoyl-CoA), peroxisomal (EC 1.3.3.6), encoded by BPNJPA_01080.
- O2 + Decanoyl-CoA → H2O2 + (2E)-Decenoyl-CoA in the cytosol. acyl-CoA oxidase (decanoyl-CoA), peroxisomal (EC 1.3.3.6), encoded by BPNJPA_01080.